Transport, periplasmatic in Escherichia coli 2864350 (part 4 of 6)
Subsystem of AGORA2 Escherichia coli 2864350, a genome-scale metabolic model of Escherichia coli 2864350, version 2.01. It holds 1162 reactions.

- Glycyl-L-aspartate [extracellular space] ⇌ Glycyl-L-aspartate [periplasm]. Glycyl-L-aspartate diffusion extracellular to periplasm, no gene assigned.
- ATP [cytosol] + Glycyl-L-aspartate [periplasm] + H2O [cytosol] → ADP [cytosol] + Glycyl-L-aspartate [cytosol] + H+ [cytosol] + phosphate [cytosol]. Glycyl-L-aspartate transport via ABC system, periplasmatic, no gene assigned.
- glycine betaine [extracellular space] ⇌ glycine betaine [periplasm]. glycine betaine diffusion extracellular to periplasm, no gene assigned.
- ATP [cytosol] + glycine betaine [periplasm] + H2O [cytosol] → ADP [cytosol] + glycine betaine [cytosol] + H+ [cytosol] + phosphate [cytosol]. Glycine betaine transport via ABC system, periplasmatic, no gene assigned.
- glycine betaine [periplasm] + H+ [periplasm] ⇌ glycine betaine [cytosol] + H+ [cytosol]. Glycine betaine transport via proton symport, reversible, periplasmatic, no gene assigned.
- Glycerol 3-phosphate [extracellular space] ⇌ Glycerol 3-phosphate [periplasm]. Glycerol 3-phosphate diffusion extracellular to periplasm, no gene assigned.
- ATP [cytosol] + Glycerol 3-phosphate [periplasm] + H2O [cytosol] → ADP [cytosol] + Glycerol 3-phosphate [cytosol] + H+ [cytosol] + phosphate [cytosol]. sn-Glycerol 3-phosphate transport via ABC system, periplasmatic (EC 3.6.3.20), no gene assigned.
- Glycerol 3-phosphate [periplasm] + H+ [periplasm] → Glycerol 3-phosphate [cytosol] + H+ [cytosol]. glycerol-3-phosphate transport in via proton symport irreversible, periplasmatic, no gene assigned.
- glycolate [extracellular space] ⇌ glycolate [periplasm]. glycolate diffusion extracellular to periplasm, no gene assigned.
- glycolate [periplasm] + H+ [periplasm] ⇌ glycolate [cytosol] + H+ [cytosol]. glycolate transport via proton symport, reversible, periplasmatic, no gene assigned.
- Gly-Cys [extracellular space] ⇌ Gly-Cys [periplasm]. Gly-Cys diffusion extracellular to periplasm, no gene assigned.
- ATP [cytosol] + Gly-Cys [periplasm] + H2O [cytosol] → ADP [cytosol] + Gly-Cys [cytosol] + H+ [cytosol] + phosphate [cytosol]. Gly-Cys ABC transporter, periplasmatic, no gene assigned.
- Glycerol [extracellular space] ⇌ Glycerol [periplasm]. Glycerol diffusion extracellular to periplasm, no gene assigned.
- Glycerol [cytosol] ⇌ Glycerol [periplasm]. Glycerol Transport via Channel, periplasmatic, no gene assigned.
- Glycyl-L-glutamine [extracellular space] ⇌ Glycyl-L-glutamine [periplasm]. Glycyl-L-glutamine diffusion extracellular to periplasm, no gene assigned.
- ATP [cytosol] + Glycyl-L-glutamine [periplasm] + H2O [cytosol] → ADP [cytosol] + Glycyl-L-glutamine [cytosol] + H+ [cytosol] + phosphate [cytosol]. Glycyl-L-glutamine transport via ABC system, periplasmatic, no gene assigned.
- Glycyl-L-glutamate [extracellular space] ⇌ Glycyl-L-glutamate [periplasm]. Glycyl-L-glutamate diffusion extracellular to periplasm, no gene assigned.
- ATP [cytosol] + Glycyl-L-glutamate [periplasm] + H2O [cytosol] → ADP [cytosol] + Glycyl-L-glutamate [cytosol] + H+ [cytosol] + phosphate [cytosol]. Glycyl-L-glutamate transport via ABC system, periplasmatic, no gene assigned.
- Glycylleucine [extracellular space] ⇌ Glycylleucine [periplasm]. Glycylleucine diffusion extracellular to periplasm, no gene assigned.
- Glycylleucine [periplasm] + H+ [periplasm] → Glycylleucine [cytosol] + H+ [cytosol]. Transport of Glycylleucine by the Apical Pept1 Amino Acid Transporters, periplasmatic, no gene assigned.
- Glycyl-L-methionine [extracellular space] ⇌ Glycyl-L-methionine [periplasm]. Glycyl-L-methionine diffusion extracellular to periplasm, no gene assigned.
- ATP [cytosol] + Glycyl-L-methionine [periplasm] + H2O [cytosol] → ADP [cytosol] + Glycyl-L-methionine [cytosol] + H+ [cytosol] + phosphate [cytosol]. Glycyl-L-methionine transport via ABC system, periplasmatic, no gene assigned.
- Glycylphenylalanine [extracellular space] ⇌ Glycylphenylalanine [periplasm]. Glycylphenylalanine diffusion extracellular to periplasm, no gene assigned.
- ATP [cytosol] + Glycylphenylalanine [periplasm] + H2O [cytosol] → ADP [cytosol] + Glycylphenylalanine [cytosol] + H+ [cytosol] + phosphate [cytosol]. Glycyl-L-phenylalanine transport via ABC system, periplasmatic, no gene assigned.
- Glycylproline [extracellular space] ⇌ Glycylproline [periplasm]. Glycylproline diffusion extracellular to periplasm, no gene assigned.
- ATP [cytosol] + Glycylproline [periplasm] + H2O [cytosol] → ADP [cytosol] + Glycylproline [cytosol] + H+ [cytosol] + phosphate [cytosol]. Glycyl-L-proline transport via ABC system, periplasmatic, no gene assigned.
- Glycyl-L-tyrosine [extracellular space] ⇌ Glycyl-L-tyrosine [periplasm]. Glycyl-L-tyrosine diffusion extracellular to periplasm, no gene assigned.
- ATP [cytosol] + Glycyl-L-tyrosine [periplasm] + H2O [cytosol] → ADP [cytosol] + Glycyl-L-tyrosine [cytosol] + H+ [cytosol] + phosphate [cytosol]. Glycyl-L-tyrosine transport via ABC system, periplasmatic, no gene assigned.
- Glycine [extracellular space] ⇌ Glycine [periplasm]. Glycine diffusion extracellular to periplasm, no gene assigned.
- Glycine [periplasm] + H+ [periplasm] ⇌ Glycine [cytosol] + H+ [cytosol]. Glycine Reversible Transport via Proton Symport, periplasmatic, no gene assigned.
- Gemfibrozil 1-O-Beta-Glucuronide [extracellular space] ⇌ Gemfibrozil 1-O-Beta-Glucuronide [periplasm]. Gemfibrozil 1-O-Beta-Glucuronide diffusion extracellular to periplasm, no gene assigned.
- Gemfibrozil 1-O-Beta-Glucuronide [periplasm] + H+ [periplasm] → Gemfibrozil 1-O-Beta-Glucuronide [cytosol] + H+ [cytosol]. Glucuronate transport in via proton symport Gemfibrozil 1-O-Beta-Glucuronide, periplasmatic, no gene assigned.
- M3 Glucuronide [extracellular space] ⇌ M3 Glucuronide [periplasm]. M3 Glucuronide diffusion extracellular to periplasm, no gene assigned.
- M3 Glucuronide [periplasm] + H+ [periplasm] → M3 Glucuronide [cytosol] + H+ [cytosol]. Glucuronate transport in via proton symport M3 Glucuronide, periplasmatic, no gene assigned.
- Gemfibrozil M3 (Benzoic Acid Metabolite) [cytosol] → Gemfibrozil M3 (Benzoic Acid Metabolite) [periplasm]. beta-glucuronidase reaction product export Gemfibrozil M3 (Benzoic Acid Metabolite), periplasmatic, no gene assigned.
- Gemfibrozil M3 (Benzoic Acid Metabolite) [extracellular space] ⇌ Gemfibrozil M3 (Benzoic Acid Metabolite) [periplasm]. Gemfibrozil M3 (Benzoic Acid Metabolite) diffusion extracellular to periplasm, no gene assigned.
- M2 Glucuronide [extracellular space] ⇌ M2 Glucuronide [periplasm]. M2 Glucuronide diffusion extracellular to periplasm, no gene assigned.
- M2 Glucuronide [periplasm] + H+ [periplasm] → M2 Glucuronide [cytosol] + H+ [cytosol]. Glucuronate transport in via proton symport M2 Glucuronide, periplasmatic, no gene assigned.
- Gemfibrozil M2 (Benzyl Alcohol Metabolite) [cytosol] → Gemfibrozil M2 (Benzyl Alcohol Metabolite) [periplasm]. beta-glucuronidase reaction product export Gemfibrozil M2 (Benzyl Alcohol Metabolite), periplasmatic, no gene assigned.
- Gemfibrozil M2 (Benzyl Alcohol Metabolite) [extracellular space] ⇌ Gemfibrozil M2 (Benzyl Alcohol Metabolite) [periplasm]. Gemfibrozil M2 (Benzyl Alcohol Metabolite) diffusion extracellular to periplasm, no gene assigned.
- M1 Glucuronide [extracellular space] ⇌ M1 Glucuronide [periplasm]. M1 Glucuronide diffusion extracellular to periplasm, no gene assigned.
- M1 Glucuronide [periplasm] + H+ [periplasm] → M1 Glucuronide [cytosol] + H+ [cytosol]. Glucuronate transport in via proton symport M1 Glucuronide, periplasmatic, no gene assigned.
- Gemfibrozil M1 (4-Ring Hydroxylated Metabolite) [cytosol] → Gemfibrozil M1 (4-Ring Hydroxylated Metabolite) [periplasm]. beta-glucuronidase reaction product export Gemfibrozil M1 (4-Ring Hydroxylated Metabolite), periplasmatic, no gene assigned.
- Gemfibrozil M1 (4-Ring Hydroxylated Metabolite) [extracellular space] ⇌ Gemfibrozil M1 (4-Ring Hydroxylated Metabolite) [periplasm]. Gemfibrozil M1 (4-Ring Hydroxylated Metabolite) diffusion extracellular to periplasm, no gene assigned.
- Gemfibrozil [cytosol] → Gemfibrozil [periplasm]. beta-glucuronidase reaction product export Gemfibrozil, periplasmatic, no gene assigned.
- Gemfibrozil [extracellular space] ⇌ Gemfibrozil [periplasm]. Gemfibrozil diffusion extracellular to periplasm, no gene assigned.
- Guanosine [extracellular space] ⇌ Guanosine [periplasm]. Guanosine diffusion extracellular to periplasm, no gene assigned.
- Guanosine [periplasm] + H+ [periplasm] ⇌ Guanosine [cytosol] + H+ [cytosol]. Guanosine Transport in via Proton Symport Reversible, periplasmatic, no gene assigned.
- glucuronide-thiomethyl-acetaminophen conjugate [extracellular space] ⇌ glucuronide-thiomethyl-acetaminophen conjugate [periplasm]. glucuronide-thiomethyl-acetaminophen conjugate diffusion extracellular to periplasm, no gene assigned.
- glucuronide-thiomethyl-acetaminophen conjugate [periplasm] + H+ [periplasm] → glucuronide-thiomethyl-acetaminophen conjugate [cytosol] + H+ [cytosol]. Glucuronate transport in via proton symport glucuronide-thiomethyl-acetaminophen conjugate, periplasmatic, no gene assigned.
- H2O [extracellular space] ⇌ H2O [periplasm]. Water diffusion extracellular to periplasm, no gene assigned.
- H2O [periplasm] ⇌ H2O [cytosol]. H2O Transport via Diffusion, periplasmatic, no gene assigned.
- Hydrogen [cytosol] ⇌ Hydrogen [periplasm]. hydrogen transport, periplasmatic, no gene assigned.
- Hydrogen [extracellular space] ⇌ Hydrogen [periplasm]. Hydrogen diffusion extracellular to periplasm, no gene assigned.
- Hexadecanoate (n-C16:0) [extracellular space] ⇌ Hexadecanoate (n-C16:0) [periplasm]. Hexadecanoate (n-C16:0) diffusion extracellular to periplasm, no gene assigned.
- H+ [periplasm] + Hexadecanoate (n-C16:0) [periplasm] → H+ [cytosol] + Hexadecanoate (n-C16:0) [cytosol]. Hexadecanoate transport via proton symport, periplasmatic, no gene assigned.
- hexanesulfonate [extracellular space] ⇌ hexanesulfonate [periplasm]. hexanesulfonate diffusion extracellular to periplasm, no gene assigned.
- ATP [cytosol] + H2O [cytosol] + hexanesulfonate [periplasm] → ADP [cytosol] + H+ [cytosol] + hexanesulfonate [cytosol] + phosphate [cytosol]. hexanesulfonate transport via ABC system, periplasmatic, no gene assigned.
- ATP [cytosol] + H2O [cytosol] + Hg2+ [cytosol] → ADP [cytosol] + H+ [cytosol] + Hg2+ [periplasm] + phosphate [cytosol]. Mercury (Hg+2) ABC transporter, periplasmatic, no gene assigned.
- Hg2+ [extracellular space] ⇌ Hg2+ [periplasm]. Hg2+ diffusion extracellular to periplasm, no gene assigned.
- L-histidine [extracellular space] ⇌ L-histidine [periplasm]. L-histidine diffusion extracellular to periplasm, no gene assigned.
- L-histidine [cytosol] ⇌ L-histidine [periplasm]. Transport of L-Histidine by Y+ Transporter, periplasmatic, no gene assigned.
- ATP [cytosol] + H2O [cytosol] + L-histidine [periplasm] → ADP [cytosol] + H+ [cytosol] + L-histidine [cytosol] + phosphate [cytosol]. L-histidine transport via ABC system, periplasmatic (EC 3.6.3.21), no gene assigned.
- H+ [periplasm] + L-histidine [periplasm] → H+ [cytosol] + L-histidine [cytosol]. L histidine transport in via proton symport, periplasmatic, no gene assigned.
- Hesperetin 3,7-Diglucuronide [extracellular space] ⇌ Hesperetin 3,7-Diglucuronide [periplasm]. Hesperetin 3,7-Diglucuronide diffusion extracellular to periplasm, no gene assigned.
- H+ [periplasm] + Hesperetin 3,7-Diglucuronide [periplasm] → H+ [cytosol] + Hesperetin 3,7-Diglucuronide [cytosol]. Glucuronate transport in via proton symport Hesperetin 3 7-Diglucuronide, periplasmatic, no gene assigned.
- Hesperetin 3-O-Glucuronide 7-Sulfate [extracellular space] ⇌ Hesperetin 3-O-Glucuronide 7-Sulfate [periplasm]. Hesperetin 3-O-Glucuronide 7-Sulfate diffusion extracellular to periplasm, no gene assigned.
- H+ [periplasm] + Hesperetin 3-O-Glucuronide 7-Sulfate [periplasm] → H+ [cytosol] + Hesperetin 3-O-Glucuronide 7-Sulfate [cytosol]. Glucuronate transport in via proton symport Hesperetin 3-O-Glucuronide 7-Sulfate, periplasmatic, no gene assigned.
- Hesperetin 3-O-Glucuronide (Aglycone Of Hesperidin) [extracellular space] ⇌ Hesperetin 3-O-Glucuronide (Aglycone Of Hesperidin) [periplasm]. Hesperetin 3-O-Glucuronide (Aglycone Of Hesperidin) diffusion extracellular to periplasm, no gene assigned.
- H+ [periplasm] + Hesperetin 3-O-Glucuronide (Aglycone Of Hesperidin) [periplasm] → H+ [cytosol] + Hesperetin 3-O-Glucuronide (Aglycone Of Hesperidin) [cytosol]. Glucuronate transport in via proton symport Hesperetin 3-O-Glucuronide (Aglycone Of Hesperidin), periplasmatic, no gene assigned.
- Hesperetin 3-O-Glucuronide (Aglycone Of Hesperidin) [cytosol] → Hesperetin 3-O-Glucuronide (Aglycone Of Hesperidin) [periplasm]. beta-glucuronidase reaction product export Hesperetin 3-O-Glucuronide (Aglycone Of Hesperidin), periplasmatic, no gene assigned.
- Hesperetin 3-O-Sulfate [cytosol] → Hesperetin 3-O-Sulfate [periplasm]. beta-glucuronidase reaction product export Hesperetin 3-O-Sulfate, periplasmatic, no gene assigned.
- Hesperetin 3-O-Sulfate [extracellular space] ⇌ Hesperetin 3-O-Sulfate [periplasm]. Hesperetin 3-O-Sulfate diffusion extracellular to periplasm, no gene assigned.
- Hesperetin 7-O-Glucuronide 3-Sulfate [extracellular space] ⇌ Hesperetin 7-O-Glucuronide 3-Sulfate [periplasm]. Hesperetin 7-O-Glucuronide 3-Sulfate diffusion extracellular to periplasm, no gene assigned.
- H+ [periplasm] + Hesperetin 7-O-Glucuronide 3-Sulfate [periplasm] → H+ [cytosol] + Hesperetin 7-O-Glucuronide 3-Sulfate [cytosol]. Glucuronate transport in via proton symport Hesperetin 7-O-Glucuronide 3-Sulfate, periplasmatic, no gene assigned.
- Hesperetin 7-O-Glucuronide (Aglycone Of Hesperidin) [extracellular space] ⇌ Hesperetin 7-O-Glucuronide (Aglycone Of Hesperidin) [periplasm]. Hesperetin 7-O-Glucuronide (Aglycone Of Hesperidin) diffusion extracellular to periplasm, no gene assigned.
- H+ [periplasm] + Hesperetin 7-O-Glucuronide (Aglycone Of Hesperidin) [periplasm] → H+ [cytosol] + Hesperetin 7-O-Glucuronide (Aglycone Of Hesperidin) [cytosol]. Glucuronate transport in via proton symport Hesperetin 7-O-Glucuronide (Aglycone Of Hesperidin), periplasmatic, no gene assigned.
- Hesperetin 7-O-Glucuronide (Aglycone Of Hesperidin) [cytosol] → Hesperetin 7-O-Glucuronide (Aglycone Of Hesperidin) [periplasm]. beta-glucuronidase reaction product export Hesperetin 7-O-Glucuronide (Aglycone Of Hesperidin), periplasmatic, no gene assigned.
- Hesperetin 7-O-Sulfate [cytosol] → Hesperetin 7-O-Sulfate [periplasm]. beta-glucuronidase reaction product export Hesperetin 7-O-Sulfate, periplasmatic, no gene assigned.
- Hesperetin 7-O-Sulfate [extracellular space] ⇌ Hesperetin 7-O-Sulfate [periplasm]. Hesperetin 7-O-Sulfate diffusion extracellular to periplasm, no gene assigned.
- Hesperetin [cytosol] → Hesperetin [periplasm]. beta-glucuronidase reaction product export Hesperetin, periplasmatic, no gene assigned.
- Hesperetin [extracellular space] ⇌ Hesperetin [periplasm]. Hesperetin diffusion extracellular to periplasm, no gene assigned.
- Hypoxanthine [extracellular space] ⇌ Hypoxanthine [periplasm]. Hypoxanthine diffusion extracellular to periplasm, no gene assigned.
- Hypoxanthine [periplasm] → Hypoxanthine [cytosol]. Hypoxanthine transport irreversible, periplasmatic, no gene assigned.
- H+ [extracellular space] ⇌ H+ [periplasm]. proton diffusion extracellular to periplasm, no gene assigned.
- ibuprofen acyl glucuronide [extracellular space] ⇌ ibuprofen acyl glucuronide [periplasm]. ibuprofen acyl glucuronide diffusion extracellular to periplasm, no gene assigned.
- H+ [periplasm] + ibuprofen acyl glucuronide [periplasm] → H+ [cytosol] + ibuprofen acyl glucuronide [cytosol]. Glucuronate transport in via proton symport ibuprofen acyl glucuronide, periplasmatic, no gene assigned.
- ibuprofen-S [cytosol] → ibuprofen-S [periplasm]. beta-glucuronidase reaction product export ibuprofen-S, periplasmatic, no gene assigned.
- ibuprofen-S [extracellular space] ⇌ ibuprofen-S [periplasm]. ibuprofen-S diffusion extracellular to periplasm, no gene assigned.
- L-Idonate [extracellular space] ⇌ L-Idonate [periplasm]. L-Idonate diffusion extracellular to periplasm, no gene assigned.
- H+ [periplasm] + L-Idonate [periplasm] ⇌ H+ [cytosol] + L-Idonate [cytosol]. L-idonate transport via proton symport, reversible, periplasmatic (EC 3.6.3), no gene assigned.
- L-isoleucine [extracellular space] ⇌ L-isoleucine [periplasm]. L-isoleucine diffusion extracellular to periplasm, no gene assigned.
- ATP [cytosol] + H2O [cytosol] + L-isoleucine [periplasm] → ADP [cytosol] + H+ [cytosol] + L-isoleucine [cytosol] + phosphate [cytosol]. L-isoleucine transport via ABC system, periplasmatic, no gene assigned.
- H+ [periplasm] + L-isoleucine [periplasm] ⇌ H+ [cytosol] + L-isoleucine [cytosol]. L-isoleucine reversible transport via proton symport, periplasmatic, no gene assigned.
- Indomethacin Glucuronide [extracellular space] ⇌ Indomethacin Glucuronide [periplasm]. Indomethacin Glucuronide diffusion extracellular to periplasm, no gene assigned.
- H+ [periplasm] + Indomethacin Glucuronide [periplasm] → H+ [cytosol] + Indomethacin Glucuronide [cytosol]. Glucuronate transport in via proton symport Indomethacin Glucuronide, periplasmatic, no gene assigned.
- Indomethacin [cytosol] → Indomethacin [periplasm]. beta-glucuronidase reaction product export Indomethacin, periplasmatic, no gene assigned.
- Indomethacin [extracellular space] ⇌ Indomethacin [periplasm]. Indomethacin diffusion extracellular to periplasm, no gene assigned.
- indole-3-acetate [extracellular space] ⇌ indole-3-acetate [periplasm]. indole-3-acetate diffusion extracellular to periplasm, no gene assigned.
- H+ [periplasm] + indole-3-acetate [periplasm] ⇌ H+ [cytosol] + indole-3-acetate [cytosol]. Indole-3-acetate transport in via proton symport reversible, periplasmatic, no gene assigned.
- Indole [extracellular space] ⇌ Indole [periplasm]. Indole diffusion extracellular to periplasm, no gene assigned.
- H+ [periplasm] + Indole [periplasm] ⇌ H+ [cytosol] + Indole [cytosol]. Indole transport via proton symport, reversible, periplasmatic, no gene assigned.
- Inosine [extracellular space] ⇌ Inosine [periplasm]. Inosine diffusion extracellular to periplasm, no gene assigned.
- H+ [periplasm] + Inosine [periplasm] ⇌ H+ [cytosol] + Inosine [cytosol]. Inosine Transport in via Proton Symport, Reversible, periplasmatic, no gene assigned.
- Indanyl Glucuronide M1 [extracellular space] ⇌ Indanyl Glucuronide M1 [periplasm]. Indanyl Glucuronide M1 diffusion extracellular to periplasm, no gene assigned.
- H+ [periplasm] + Indanyl Glucuronide M1 [periplasm] → H+ [cytosol] + Indanyl Glucuronide M1 [cytosol]. Glucuronate transport in via proton symport Indanyl Glucuronide M1, periplasmatic, no gene assigned.
- Indinavir [cytosol] → Indinavir [periplasm]. beta-glucuronidase reaction product export Indinavir, periplasmatic, no gene assigned.
- Indinavir [extracellular space] ⇌ Indinavir [periplasm]. Indinavir diffusion extracellular to periplasm, no gene assigned.
- Isethionic acid [extracellular space] ⇌ Isethionic acid [periplasm]. Isethionic acid diffusion extracellular to periplasm, no gene assigned.
- ATP [cytosol] + H2O [cytosol] + Isethionic acid [periplasm] → ADP [cytosol] + H+ [cytosol] + Isethionic acid [cytosol] + phosphate [cytosol]. isethionate transport via ABC system, periplasmatic, no gene assigned.
- Isoniazid [extracellular space] ⇌ Isoniazid [periplasm]. Isoniazid diffusion extracellular to periplasm, no gene assigned.
- Isoniazid [periplasm] ⇌ Isoniazid [cytosol]. Isoniazid permease, periplasmatic, no gene assigned.
- Isosorbide 5-Mononitrate 2-Beta-D-Glucuronide [extracellular space] ⇌ Isosorbide 5-Mononitrate 2-Beta-D-Glucuronide [periplasm]. Isosorbide 5-Mononitrate 2-Beta-D-Glucuronide diffusion extracellular to periplasm, no gene assigned.
- H+ [periplasm] + Isosorbide 5-Mononitrate 2-Beta-D-Glucuronide [periplasm] → H+ [cytosol] + Isosorbide 5-Mononitrate 2-Beta-D-Glucuronide [cytosol]. Glucuronate transport in via proton symport Isosorbide 5-Mononitrate 2-Beta-D-Glucuronide, periplasmatic, no gene assigned.
- Isosorbide 5-Mononitrate [cytosol] → Isosorbide 5-Mononitrate [periplasm]. beta-glucuronidase reaction product export Isosorbide 5-Mononitrate, periplasmatic, no gene assigned.
- Isosorbide 5-Mononitrate [extracellular space] ⇌ Isosorbide 5-Mononitrate [periplasm]. Isosorbide 5-Mononitrate  diffusion extracellular to periplasm, no gene assigned.
- Ketoprofen Glucuronide [extracellular space] ⇌ Ketoprofen Glucuronide [periplasm]. Ketoprofen Glucuronide diffusion extracellular to periplasm, no gene assigned.
- H+ [periplasm] + Ketoprofen Glucuronide [periplasm] → H+ [cytosol] + Ketoprofen Glucuronide [cytosol]. Glucuronate transport in via proton symport Ketoprofen Glucuronide, periplasmatic, no gene assigned.
- Ketoprofen (2-(3-Benzoylphenyl)Propionic Acid) [cytosol] → Ketoprofen (2-(3-Benzoylphenyl)Propionic Acid) [periplasm]. beta-glucuronidase reaction product export Ketoprofen (2-(3-Benzoylphenyl)Propionic Acid), periplasmatic, no gene assigned.
- Ketoprofen (2-(3-Benzoylphenyl)Propionic Acid) [extracellular space] ⇌ Ketoprofen (2-(3-Benzoylphenyl)Propionic Acid) [periplasm]. Ketoprofen (2-(3-Benzoylphenyl)Propionic Acid) diffusion extracellular to periplasm, no gene assigned.
- potassium [extracellular space] ⇌ potassium [periplasm]. potassium diffusion extracellular to periplasm, no gene assigned.
- potassium [periplasm] ⇌ potassium [cytosol]. potassium transport via uniport reversible (facilitated diffusion), periplasmatic, no gene assigned.
- H+ [periplasm] + potassium [cytosol] → H+ [cytosol] + potassium [periplasm]. potassium proton antiporter irreversible, periplasmatic, no gene assigned.
- Lactulose [extracellular space] ⇌ Lactulose [periplasm]. Lactulose diffusion extracellular to periplasm, no gene assigned.
- H+ [periplasm] + Lactulose [periplasm] ⇌ H+ [cytosol] + Lactulose [cytosol]. Lactulose transport via proton symport, periplasmatic, no gene assigned.
- D-lactate [extracellular space] ⇌ D-lactate [periplasm]. D-lactate diffusion extracellular to periplasm, no gene assigned.
- H+ [periplasm] + D-lactate [periplasm] ⇌ H+ [cytosol] + D-lactate [cytosol]. D-Lactate Transport via Proton Symport, periplasmatic, no gene assigned.
- L-lactate [extracellular space] ⇌ L-lactate [periplasm]. L-lactate diffusion extracellular to periplasm, no gene assigned.
- H+ [periplasm] + L-lactate [periplasm] ⇌ H+ [cytosol] + L-lactate [cytosol]. L-Lactate Reversible Transport via Proton Symport, periplasmatic, no gene assigned.
- Lactose [extracellular space] ⇌ Lactose [periplasm]. Lactose diffusion extracellular to periplasm, no gene assigned.
- ATP [cytosol] + H2O [cytosol] + Lactose [periplasm] → ADP [cytosol] + H+ [cytosol] + Lactose [cytosol] + phosphate [cytosol]. lactose transport via ABC system (import), periplasmatic, no gene assigned.
- H+ [periplasm] + Lactose [periplasm] ⇌ H+ [cytosol] + Lactose [cytosol]. Lactose transport via proton symport, periplasmatic, no gene assigned.
- L-cysteate(1-) [extracellular space] ⇌ L-cysteate(1-) [periplasm]. L-cysteate(1-) diffusion extracellular to periplasm, no gene assigned.
- L-cysteate(1-) [periplasm] + ATP [cytosol] + H2O [cytosol] → L-cysteate(1-) [cytosol] + ADP [cytosol] + H+ [cytosol] + phosphate [cytosol]. L-cysteate transport via ABC system, periplasmatic, no gene assigned.
- L-leucine [extracellular space] ⇌ L-leucine [periplasm]. L-leucine diffusion extracellular to periplasm, no gene assigned.
- ATP [cytosol] + H2O [cytosol] + L-leucine [periplasm] → ADP [cytosol] + H+ [cytosol] + L-leucine [cytosol] + phosphate [cytosol]. L-leucine transport via ABC system, periplasmatic, no gene assigned.
- H+ [periplasm] + L-leucine [periplasm] ⇌ H+ [cytosol] + L-leucine [cytosol]. L-leucine reversible transport via proton symport, periplasmatic, no gene assigned.
- Losartan-E3174/ losartan-M6 [cytosol] → Losartan-E3174/ losartan-M6 [periplasm]. beta-glucuronidase reaction product export Losartan-E3174/ losartan-M6, periplasmatic, no gene assigned.
- Losartan-E3174/ losartan-M6 [extracellular space] ⇌ Losartan-E3174/ losartan-M6 [periplasm]. Losartan-E3174/ losartan-M6 diffusion extracellular to periplasm, no gene assigned.
- Losartan-N1-glucuronide [extracellular space] ⇌ Losartan-N1-glucuronide [periplasm]. Losartan-N1-glucuronide diffusion extracellular to periplasm, no gene assigned.
- H+ [periplasm] + Losartan-N1-glucuronide [periplasm] → H+ [cytosol] + Losartan-N1-glucuronide [cytosol]. Glucuronate transport in via proton symport Losartan-N1-glucuronide, periplasmatic, no gene assigned.
- Losartan-M4 (glucuronide derivative) [extracellular space] ⇌ Losartan-M4 (glucuronide derivative) [periplasm]. Losartan-M4 (glucuronide derivative) diffusion extracellular to periplasm, no gene assigned.
- H+ [periplasm] + Losartan-M4 (glucuronide derivative) [periplasm] → H+ [cytosol] + Losartan-M4 (glucuronide derivative) [cytosol]. Glucuronate transport in via proton symport Losartan-M4 (glucuronide derivative), periplasmatic, no gene assigned.
- Losartan-N2-glucuronide / Losartan-M7 [extracellular space] ⇌ Losartan-N2-glucuronide / Losartan-M7 [periplasm]. Losartan-N2-glucuronide / Losartan-M7 diffusion extracellular to periplasm, no gene assigned.
- H+ [periplasm] + Losartan-N2-glucuronide / Losartan-M7 [periplasm] → H+ [cytosol] + Losartan-N2-glucuronide / Losartan-M7 [cytosol]. Glucuronate transport in via proton symport Losartan-N2-glucuronide / Losartan-M7, periplasmatic, no gene assigned.
- Losartan [cytosol] → Losartan [periplasm]. beta-glucuronidase reaction product export Losartan, periplasmatic, no gene assigned.
- Losartan [extracellular space] ⇌ Losartan [periplasm]. Losartan diffusion extracellular to periplasm, no gene assigned.
- Glycodeoxycholic Acid [extracellular space] ⇌ Glycodeoxycholic Acid [periplasm]. Glycodeoxycholic Acid diffusion extracellular to periplasm, no gene assigned.
- Maltohexaose [extracellular space] ⇌ Maltohexaose [periplasm]. Maltohexaose diffusion extracellular to periplasm, no gene assigned.
- ATP [cytosol] + H2O [cytosol] + Maltohexaose [periplasm] → ADP [cytosol] + H+ [cytosol] + Maltohexaose [cytosol] + phosphate [cytosol]. maltohexaose transport via ABC system, periplasmatic, no gene assigned.
- maltotriose [extracellular space] ⇌ maltotriose [periplasm]. maltotriose diffusion extracellular to periplasm, no gene assigned.
- ATP [cytosol] + H2O [cytosol] + maltotriose [periplasm] → ADP [cytosol] + H+ [cytosol] + maltotriose [cytosol] + phosphate [cytosol]. Maltotriose transport via ABC system, periplasmatic (EC 3.6.3), no gene assigned.
- Maltose [extracellular space] ⇌ Maltose [periplasm]. Maltose diffusion extracellular to periplasm, no gene assigned.
- ATP [cytosol] + H2O [cytosol] + Maltose [periplasm] → ADP [cytosol] + H+ [cytosol] + Maltose [cytosol] + phosphate [cytosol]. maltose transport via ABC system, periplasmatic (EC 3.6.3.19), no gene assigned.
- Maltose [periplasm] + Phosphoenolpyruvate [cytosol] → Maltose 6-phosphate [cytosol] + Pyruvate [cytosol]. maltose transport via PEP:Pyr PTS, periplasmatic, no gene assigned.
- L-malate [extracellular space] ⇌ L-malate [periplasm]. (S)-malate(2-) diffusion extracellular to periplasm, no gene assigned.
- 2 H+ [periplasm] + L-malate [periplasm] → 2 H+ [cytosol] + L-malate [cytosol]. Malate transport via proton symport (2 H), periplasmatic, no gene assigned.
- H+ [periplasm] + L-malate [periplasm] ⇌ H+ [cytosol] + L-malate [cytosol]. L-malate reversible transport via proton symport, periplasmatic, no gene assigned.
- D-Mannose 6-phosphate [extracellular space] ⇌ D-Mannose 6-phosphate [periplasm]. D-Mannose 6-phosphate diffusion extracellular to periplasm, no gene assigned.
- D-Mannose 6-phosphate [periplasm] + 2 phosphate [cytosol] → D-Mannose 6-phosphate [cytosol] + 2 phosphate [periplasm]. Mannose-6-phosphate transport via phosphate antiport, periplasmatic, no gene assigned.
- mannotriose (beta-1,4) [extracellular space] ⇌ mannotriose (beta-1,4) [periplasm]. mannotriose (beta-1,4) diffusion extracellular to periplasm, no gene assigned.
- ATP [cytosol] + H2O [cytosol] + mannotriose (beta-1,4) [periplasm] → ADP [cytosol] + H+ [cytosol] + mannotriose (beta-1,4) [cytosol] + phosphate [cytosol]. mannotriose transport via ABC transporter, periplasmatic, no gene assigned.
- D-Mannose [extracellular space] ⇌ D-Mannose [periplasm]. D-Mannose diffusion extracellular to periplasm, no gene assigned.
- ATP [cytosol] + H2O [cytosol] + D-Mannose [periplasm] → ADP [cytosol] + H+ [cytosol] + D-Mannose [cytosol] + phosphate [cytosol]. mannose transport via ABC transporter, periplasmatic, no gene assigned.
- D-Mannose [periplasm] + Phosphoenolpyruvate [cytosol] → D-Mannose 6-phosphate [cytosol] + Pyruvate [cytosol]. D-mannose transport via PEP:Pyr PTS, periplasmatic, no gene assigned.
- Midazolam-Glucuronide [extracellular space] ⇌ Midazolam-Glucuronide [periplasm]. Midazolam-Glucuronide diffusion extracellular to periplasm, no gene assigned.
- H+ [periplasm] + Midazolam-Glucuronide [periplasm] → H+ [cytosol] + Midazolam-Glucuronide [cytosol]. Glucuronate transport in via proton symport Midazolam-glucuronide, periplasmatic, no gene assigned.
- Midazolam Glucuronide [extracellular space] ⇌ Midazolam Glucuronide [periplasm]. Midazolam Glucuronide diffusion extracellular to periplasm, no gene assigned.
- H+ [periplasm] + Midazolam Glucuronide [periplasm] → H+ [cytosol] + Midazolam Glucuronide [cytosol]. Glucuronate transport in via proton symport Midazolam Glucuronide, periplasmatic, no gene assigned.
- Midazolam [cytosol] → Midazolam [periplasm]. beta-glucuronidase reaction product export Midazolam, periplasmatic, no gene assigned.
- Midazolam [extracellular space] ⇌ Midazolam [periplasm]. Midazolam diffusion extracellular to periplasm, no gene assigned.
- Melibiose [extracellular space] ⇌ Melibiose [periplasm]. Melibiose diffusion extracellular to periplasm, no gene assigned.
- H+ [periplasm] + Melibiose [periplasm] ⇌ H+ [cytosol] + Melibiose [cytosol]. Melibiose transport in via symport, reversible, periplasmatic, no gene assigned.
- methanol [extracellular space] ⇌ methanol [periplasm]. methanol diffusion extracellular to periplasm, no gene assigned.
- methanol [periplasm] ⇌ methanol [cytosol]. Methanol Diffusion, periplasmatic, no gene assigned.
- L-methionyl-L-alanine [extracellular space] ⇌ L-methionyl-L-alanine [periplasm]. L-methionyl-L-alanine diffusion extracellular to periplasm, no gene assigned.
- ATP [cytosol] + H2O [cytosol] + L-methionyl-L-alanine [periplasm] → ADP [cytosol] + H+ [cytosol] + L-methionyl-L-alanine [cytosol] + phosphate [cytosol]. L-methionyl-L-alanine transport via ABC system, periplasmatic, no gene assigned.
- L-methionine-R-sulfoxide [extracellular space] ⇌ L-methionine-R-sulfoxide [periplasm]. L-methionine-R-sulfoxide diffusion extracellular to periplasm, no gene assigned.
- ATP [cytosol] + H2O [cytosol] + L-methionine-R-sulfoxide [periplasm] → ADP [cytosol] + H+ [cytosol] + L-methionine-R-sulfoxide [cytosol] + phosphate [cytosol]. L-methionine R-oxide transport via ABC system, periplasmatic, no gene assigned.
- L-Methionine Sulfoxide [extracellular space] ⇌ L-Methionine Sulfoxide [periplasm]. L-Methionine Sulfoxide diffusion extracellular to periplasm, no gene assigned.
- ATP [cytosol] + H2O [cytosol] + L-Methionine Sulfoxide [periplasm] → ADP [cytosol] + H+ [cytosol] + L-Methionine Sulfoxide [cytosol] + phosphate [cytosol]. L-methionine S-oxide transport via ABC system, periplasmatic, no gene assigned.
- D-Methionine [extracellular space] ⇌ D-Methionine [periplasm]. D-Methionine diffusion extracellular to periplasm, no gene assigned.
- ATP [cytosol] + H2O [cytosol] + D-Methionine [periplasm] → ADP [cytosol] + H+ [cytosol] + D-Methionine [cytosol] + phosphate [cytosol]. D-methionine transport via ABC system, periplasmatic, no gene assigned.
- L-methionine [extracellular space] ⇌ L-methionine [periplasm]. L-methionine diffusion extracellular to periplasm, no gene assigned.
- ATP [cytosol] + H2O [cytosol] + L-methionine [periplasm] → ADP [cytosol] + H+ [cytosol] + L-methionine [cytosol] + phosphate [cytosol]. L-methionine transport via ABC system, periplasmatic, no gene assigned.
- magnesium [extracellular space] ⇌ magnesium [periplasm]. magnesium diffusion extracellular to periplasm, no gene assigned.
- ATP [cytosol] + H2O [cytosol] + magnesium [periplasm] → ADP [cytosol] + H+ [cytosol] + magnesium [cytosol] + phosphate [cytosol]. magnesium transport via ABC system, periplasmatic, no gene assigned.
- magnesium [cytosol] ⇌ magnesium [periplasm]. magnesium transport in/out via permease (no H+), periplasmatic, no gene assigned.
- Misonidazole Glucuronide [extracellular space] ⇌ Misonidazole Glucuronide [periplasm]. Misonidazole Glucuronide diffusion extracellular to periplasm, no gene assigned.
- H+ [periplasm] + Misonidazole Glucuronide [periplasm] → H+ [cytosol] + Misonidazole Glucuronide [cytosol]. Glucuronate transport in via proton symport Misonidazole Glucuronide, periplasmatic, no gene assigned.
- Misonidazole [cytosol] → Misonidazole [periplasm]. beta-glucuronidase reaction product export Misonidazole, periplasmatic, no gene assigned.
- Misonidazole [extracellular space] ⇌ Misonidazole [periplasm]. Misonidazole diffusion extracellular to periplasm, no gene assigned.
- Menaquinone 8 [cytosol] ⇌ Menaquinone 8 [periplasm]. Menaquinone Secretion/ Uptake (Menaquinone 8), periplasmatic, no gene assigned.
- Menaquinone 8 [extracellular space] ⇌ Menaquinone 8 [periplasm]. Menaquinone 8 diffusion extracellular to periplasm, no gene assigned.
- Mn2+ [extracellular space] ⇌ Mn2+ [periplasm]. Mn2+ diffusion extracellular to periplasm, no gene assigned.
- ATP [cytosol] + H2O [cytosol] + Mn2+ [periplasm] → ADP [cytosol] + H+ [cytosol] + Mn2+ [cytosol] + phosphate [cytosol]. manganese transport via ABC system, periplasmatic, no gene assigned.